AGORA2 Salmonella enterica subsp enterica serovar Agona str 66 F 99: Vitamin A metabolism
Organism: Salmonella enterica subsp enterica serovar Agona str 66 F 99
4 reactions and 8 genes.

1. Retinol Dehydrogenase (All-Trans), EC 1.1.1.1, 1.1.1.105
   Nicotinamide adenine dinucleotide + All-trans-Retinol ⇌ proton + Nicotinamide adenine dinucleotide - reduced + All-trans-Retinal  (cytosol)
   Genes: WP_000864936.1 or WP_000152567.1 or SA66_RS20760 or SA66_RS07905 or SA66_RS15530

2. Retinol Isomerase (11-Cis), EC 5.2.1.7
   All-trans-Retinol ⇌ 11-cis-retinol  (cytosol)
   Genes: WP_001216339.1

3. Long-Chain-Alcohol O-Fatty-Acyltransferase, EC 2.3.1.75, 2.3.1.76, 2.3.1.135
   Palmitoyl-CoA (n-C16:0CoA) + 11-cis-retinol ⇌ 11-Cis-Retinyl-Palmitate + Coenzyme A  (cytosol)
   Genes: WP_000086692.1 or SA66_RS06620

4. Acyl-CoA:retinol O-acyltransferase
   Acyl coenzyme A + All-trans-Retinol ⇌ Retinyl Ester + Coenzyme A + proton  (cytosol)
   Genes: WP_000086692.1 or SA66_RS06620